BPE_RA10 (Devlin-Moyer/macaw): fatty acid biosynthesis initiation I
Organism: an organism or community that the file does not name
3 reactions and 4 genes.

- acetyl-CoA + a [BCCP dimer]-N6-carboxybiotinyl-L-lysine -> malonyl-CoA + a [BCCP dimer]-N6-biotinyl-L-lysine in the system. acetyl/propionyl-coa carboxylase alpha chain;acetyl-CoA carboxylase;acetyl CoA carboxytransferase;acetyl-CoA carboxyltransferase;Biotin carboxylase;acetyl-CoA carboxytransferase, encoded by BP1910 or BP3591.
- Acyl carrier protein + malonyl-CoA -> CoA + Malonyl-acyl-carrierprotein- in the system. malonyl CoA-acyl carrier protein transacylase;malonyl-CoA-ACP transacylase;malonyl-CoA:ACP transacylase;[acyl-carrier protein] S-malonyltransferase;[acp] S-malonyltransferase;malonyl CoA-acyl carrier protein transacylase, mitochondrial;malonyl-CoA:[acyl-carrier protein] S-malonyltransferase;[acyl-carrier-protein] S-malonyltransferase (EC 2.3.1.86, 2.3.1.85, 2.3.1.39), encoded by BP2442.
- acetyl-CoA + Malonyl-acyl-carrierprotein- + H+ -> Acetoacetyl-ACP + CO2 + CoA in the system. acetoacyl-[acp] synthase;beta-ketoacyl-[acyl-carrier-protein] synthase;beta-ketoacyl-ACP synthase;beta-ketoacyl-[acp] synthase (EC 2.3.1.180), encoded by BP2443.

Genes: BP2442, BP1910, BP3591, BP2443